# Degradation of aromatic compounds - Neobacillus oceani
KEGG pathway noce01220
Organism: Neobacillus oceani (Prokaryotes > Bacteria > Bacilli > Neobacillus)
The steps and any description are KEGG's general ones. This genome's genes are matched to them by orthology.
Only part of this genome's gene assignments is listed here.
Class: Pathway map

[Reactions]
  Catechol => 2-Hydroxymuconate semialdehyde. Catechol + Oxygen <=> 2-Hydroxymuconate semialdehyde (R00816, EC 1.13.11.2). Catalysed by catechol 2,3-dioxygenase: V1499_06095.
  2-Hydroxymuconate <=> gamma-Oxalocrotonate (R03966, EC 5.3.2.6). Catalysed by 4-oxalocrotonate tautomerase: V1499_21875.
  4-Methylcatechol => 2-Hydroxy-5-methyl-cis,cis-muconic semialdehyde. 4-Methylcatechol + Oxygen <=> 2-Hydroxy-5-methyl-cis,cis-muconic semialdehyde (R05295, EC 1.13.11.2). Catalysed by catechol 2,3-dioxygenase: V1499_06095.
  2-Hydroxy-5-methyl-cis,cis-muconate <=> 2-Oxo-5-methyl-cis-muconate (R05389, EC 5.3.2.6). Catalysed by 4-oxalocrotonate tautomerase: V1499_21875.
  2,3-Dihydroxytoluene => 2-Hydroxy-6-keto-2,4-heptadienoate. 2,3-Dihydroxytoluene + Oxygen <=> 2-Hydroxy-6-keto-2,4-heptadienoate (R04089, EC 1.13.11.2). Catalysed by catechol 2,3-dioxygenase: V1499_06095.
  3-Vinylcatechol => 2-Hydroxy-6-oxoocta-2,4,7-trienoate. 3-Vinylcatechol + Oxygen <=> 2-Hydroxy-6-oxoocta-2,4,7-trienoate (R05404, EC 1.13.11.2). Catalysed by catechol 2,3-dioxygenase: V1499_06095.
